# Cardiolipin Biosynthesis CL(10:0/i-16:0/19:0/22:0) (SMP0181714, PW183406)

Organism: Homo sapiens
Category: Metabolic

## Summary
Cardiolipin (CL) is an important component of the inner mitochondrial membrane where it constitutes about 20% of the total lipid composition. It is essential for the optimal function of numerous enzymes that are involved in mitochondrial energy metabolism (Wikipedia). Cardiolipin biosynthesis occurs mainly in the mitochondria, but there also exists an alternative synthesis route for CDP-diacylglycerol that takes place in the endoplasmic reticulum. This second route may supplement this pathway. All membrane-localized enzymes are coloured dark green in the image. First, dihydroxyacetone phosphate (or glycerone phosphate) from glycolysis is used by the cytosolic enzyme glycerol-3-phosphate dehydrogenase [NAD(+)] to synthesize sn-glycerol 3-phosphate. Second, the mitochondrial outer membrane enzyme glycerol-3-phosphate acyltransferase esterifies an acyl-group to the sn-1 position of sn-glycerol 3-phosphate to form 1-acyl-sn-glycerol 3-phosphate (lysophosphatidic acid or LPA). Third, the enzyme 1-acyl-sn-glycerol-3-phosphate acyltransferase converts LPA into phosphatidic acid (PA or 1,2-diacyl-sn-glycerol 3-phosphate) by esterifying an acyl-group to the sn-2 position of the glycerol backbone. PA is then transferred to the inner mitochondrial membrane to continue cardiolipin synthesis. Fourth, magnesium-dependent phosphatidate cytidylyltransferase catalyzes the conversion of PA into CDP-diacylglycerol. Fifth, CDP-diacylglycerol--glycerol-3-phosphate 3-phosphatidyltransferase synthesizes phosphatidylglycerophosphate (PGP). Sixth, phosphatidylglycerophosphatase and protein-tyrosine phosphatase dephosphorylates PGP to form phosphatidylglycerol (PG). Last, cardiolipin synthase catalyzes the synthesis of cardiolipin by transferring a phosphatidyl group from a second CDP-diacylglycerol to PG. It requires a divalent metal cation cofactor.

## References
PMID 16678169, PMID 21173190, PMID 22409430, PMID 18238778, PMID 16460752, PMID 24549054, PMID 7772607, PMID 14702039, PMID 17974005